Fatty acid degradation - Achromobacter sp. 77
KEGG pathway acho00071
Organism: Achromobacter sp. 77 (Prokaryotes > Bacteria > Betaproteobacteria > Achromobacter)
Genes are placed on KEGG's reference pathway by orthology. The organism may not use every step.
Class: Metabolism > Lipid metabolism

beta-Oxidation (module M00087, complete in this genome):
Step 1: Palmitoyl-CoA => trans-Hexadec-2-enoyl-CoA. Palmitoyl-CoA + FAD <=> trans-Hexadec-2-enoyl-CoA + FADH2 (R01279, EC 1.3.8.7, 1.3.99.-). Catalysed by acyl-CoA dehydrogenase: H4P35_02515, H4P35_10935, H4P35_12515, H4P35_22550; acyl-CoA dehydrogenase: H4P35_17445.
Step 2: trans-Hexadec-2-enoyl-CoA <=> (S)-3-Hydroxyhexadecanoyl-CoA. (S)-3-Hydroxyhexadecanoyl-CoA <=> trans-Hexadec-2-enoyl-CoA + H2O (R04738, EC 4.2.1.17). Catalysed by enoyl-CoA hydratase: H4P35_01805; 3-hydroxyacyl-CoA dehydrogenase / enoyl-CoA hydratase / 3-hydroxybutyryl-CoA epimerase: H4P35_17455.
Step 3: (S)-3-Hydroxyhexadecanoyl-CoA <=> 3-Oxopalmitoyl-CoA. (S)-3-Hydroxyhexadecanoyl-CoA + NAD+ <=> 3-Oxopalmitoyl-CoA + NADH + H+ (R04737, EC 1.1.1.35). Catalysed by 3-hydroxyacyl-CoA dehydrogenase / enoyl-CoA hydratase / 3-hydroxybutyryl-CoA epimerase: H4P35_17455; 3-hydroxyacyl-CoA dehydrogenase: H4P35_14695, H4P35_17465.
Step 4: 3-Oxopalmitoyl-CoA <=> Tetradecanoyl-CoA + Acetyl-CoA. Tetradecanoyl-CoA + Acetyl-CoA <=> CoA + 3-Oxopalmitoyl-CoA (R03991, EC 2.3.1.16). Catalysed by acetyl-CoA acyltransferase: H4P35_14700, H4P35_17470, H4P35_15520.
Step 5: Tetradecanoyl-CoA => trans-Tetradec-2-enoyl-CoA. Tetradecanoyl-CoA + FAD <=> trans-Tetradec-2-enoyl-CoA + FADH2 (R03990, EC 1.3.8.7, 1.3.99.-). Catalysed by acyl-CoA dehydrogenase: H4P35_02515, H4P35_10935, H4P35_12515, H4P35_22550; acyl-CoA dehydrogenase: H4P35_17445.
Step 6: trans-Tetradec-2-enoyl-CoA <=> (S)-3-Hydroxytetradecanoyl-CoA. (S)-3-Hydroxytetradecanoyl-CoA <=> trans-Tetradec-2-enoyl-CoA + H2O (R04740, EC 4.2.1.17). Catalysed by enoyl-CoA hydratase: H4P35_01805; 3-hydroxyacyl-CoA dehydrogenase / enoyl-CoA hydratase / 3-hydroxybutyryl-CoA epimerase: H4P35_17455.
Step 7: (S)-3-Hydroxytetradecanoyl-CoA <=> 3-Oxotetradecanoyl-CoA. (S)-3-Hydroxytetradecanoyl-CoA + NAD+ <=> 3-Oxotetradecanoyl-CoA + NADH (R04739, EC 1.1.1.35). Catalysed by 3-hydroxyacyl-CoA dehydrogenase / enoyl-CoA hydratase / 3-hydroxybutyryl-CoA epimerase: H4P35_17455; 3-hydroxyacyl-CoA dehydrogenase: H4P35_14695, H4P35_17465.
Step 8: 3-Oxotetradecanoyl-CoA <=> Lauroyl-CoA + Acetyl-CoA. Lauroyl-CoA + Acetyl-CoA <=> CoA + 3-Oxotetradecanoyl-CoA (R03858, EC 2.3.1.16). Catalysed by acetyl-CoA acyltransferase: H4P35_14700, H4P35_17470, H4P35_15520.
Step 9: Lauroyl-CoA => 2-trans-Dodecenoyl-CoA. Lauroyl-CoA + FAD <=> 2-trans-Dodecenoyl-CoA + FADH2 (R03857, EC 1.3.8.7, 1.3.99.-). Catalysed by acyl-CoA dehydrogenase: H4P35_02515, H4P35_10935, H4P35_12515, H4P35_22550; acyl-CoA dehydrogenase: H4P35_17445.
Step 10: 2-trans-Dodecenoyl-CoA <=> (S)-3-Hydroxydodecanoyl-CoA. (S)-3-Hydroxydodecanoyl-CoA <=> 2-trans-Dodecenoyl-CoA + H2O (R04170, EC 4.2.1.17). Catalysed by enoyl-CoA hydratase: H4P35_01805; 3-hydroxyacyl-CoA dehydrogenase / enoyl-CoA hydratase / 3-hydroxybutyryl-CoA epimerase: H4P35_17455.
Step 11: (S)-3-Hydroxydodecanoyl-CoA <=> 3-Oxododecanoyl-CoA. (S)-3-Hydroxydodecanoyl-CoA + NAD+ <=> 3-Oxododecanoyl-CoA + NADH + H+ (R04741, EC 1.1.1.35). Catalysed by 3-hydroxyacyl-CoA dehydrogenase / enoyl-CoA hydratase / 3-hydroxybutyryl-CoA epimerase: H4P35_17455; 3-hydroxyacyl-CoA dehydrogenase: H4P35_14695, H4P35_17465.
Step 12: 3-Oxododecanoyl-CoA <=> Decanoyl-CoA + Acetyl-CoA. Decanoyl-CoA + Acetyl-CoA <=> CoA + 3-Oxododecanoyl-CoA (R04742, EC 2.3.1.16). Catalysed by acetyl-CoA acyltransferase: H4P35_14700, H4P35_17470, H4P35_15520.
Step 13: Decanoyl-CoA => trans-Dec-2-enoyl-CoA. Decanoyl-CoA + FAD <=> trans-Dec-2-enoyl-CoA + FADH2 (R04754, EC 1.3.8.7, 1.3.99.-). Catalysed by acyl-CoA dehydrogenase: H4P35_02515, H4P35_10935, H4P35_12515, H4P35_22550; acyl-CoA dehydrogenase: H4P35_17445.
Step 14: trans-Dec-2-enoyl-CoA <=> (S)-Hydroxydecanoyl-CoA. (S)-Hydroxydecanoyl-CoA <=> trans-Dec-2-enoyl-CoA + H2O (R04744, EC 4.2.1.17). Catalysed by enoyl-CoA hydratase: H4P35_01805; 3-hydroxyacyl-CoA dehydrogenase / enoyl-CoA hydratase / 3-hydroxybutyryl-CoA epimerase: H4P35_17455.
Step 15: (S)-Hydroxydecanoyl-CoA <=> 3-Oxodecanoyl-CoA. (S)-Hydroxydecanoyl-CoA + NAD+ <=> 3-Oxodecanoyl-CoA + NADH + H+ (R04743, EC 1.1.1.35). Catalysed by 3-hydroxyacyl-CoA dehydrogenase: H4P35_14695, H4P35_17465.
Step 16: 3-Oxodecanoyl-CoA <=> Octanoyl-CoA + Acetyl-CoA. Octanoyl-CoA + Acetyl-CoA <=> CoA + 3-Oxodecanoyl-CoA (R03778, EC 2.3.1.16). Catalysed by acetyl-CoA acyltransferase: H4P35_14700, H4P35_17470, H4P35_15520.
Step 17: Octanoyl-CoA => trans-Oct-2-enoyl-CoA. Octanoyl-CoA + FAD <=> trans-Oct-2-enoyl-CoA + FADH2 (R03777, EC 1.3.8.7, 1.3.99.-). Catalysed by acyl-CoA dehydrogenase: H4P35_02515, H4P35_10935, H4P35_12515, H4P35_22550; acyl-CoA dehydrogenase: H4P35_17445.
Step 18: trans-Oct-2-enoyl-CoA <=> (S)-3-Hydroxyoctanoyl-CoA. (S)-3-Hydroxyoctanoyl-CoA <=> trans-Oct-2-enoyl-CoA + H2O (R04746, EC 4.2.1.17). Catalysed by enoyl-CoA hydratase: H4P35_01805; 3-hydroxyacyl-CoA dehydrogenase / enoyl-CoA hydratase / 3-hydroxybutyryl-CoA epimerase: H4P35_17455.
Step 19: (S)-3-Hydroxyoctanoyl-CoA <=> 3-Oxooctanoyl-CoA. (S)-3-Hydroxyoctanoyl-CoA + NAD+ <=> 3-Oxooctanoyl-CoA + NADH + H+ (R04745, EC 1.1.1.35). Catalysed by 3-hydroxyacyl-CoA dehydrogenase / enoyl-CoA hydratase / 3-hydroxybutyryl-CoA epimerase: H4P35_17455; 3-hydroxyacyl-CoA dehydrogenase: H4P35_14695, H4P35_17465.
Step 20: 3-Oxooctanoyl-CoA <=> Hexanoyl-CoA + Acetyl-CoA. Hexanoyl-CoA + Acetyl-CoA <=> CoA + 3-Oxooctanoyl-CoA (R04747, EC 2.3.1.16). Catalysed by acetyl-CoA acyltransferase: H4P35_14700, H4P35_17470, H4P35_15520.
Step 21: Hexanoyl-CoA => trans-Hex-2-enoyl-CoA. Hexanoyl-CoA + FAD <=> trans-Hex-2-enoyl-CoA + FADH2 (R04751, EC 1.3.8.1, 1.3.8.7, 1.3.99.-). Catalysed by butyryl-CoA dehydrogenase: H4P35_12090; acyl-CoA dehydrogenase: H4P35_02515, H4P35_10935, H4P35_12515, H4P35_22550; acyl-CoA dehydrogenase: H4P35_17445.
Step 22: trans-Hex-2-enoyl-CoA <=> (S)-Hydroxyhexanoyl-CoA. (S)-Hydroxyhexanoyl-CoA <=> trans-Hex-2-enoyl-CoA + H2O (R04749, EC 4.2.1.17). Catalysed by enoyl-CoA hydratase: H4P35_01805; 3-hydroxyacyl-CoA dehydrogenase / enoyl-CoA hydratase / 3-hydroxybutyryl-CoA epimerase: H4P35_17455.
Step 23: (S)-Hydroxyhexanoyl-CoA <=> 3-Oxohexanoyl-CoA. (S)-Hydroxyhexanoyl-CoA + NAD+ <=> 3-Oxohexanoyl-CoA + NADH + H+ (R04748, EC 1.1.1.35). Catalysed by 3-hydroxyacyl-CoA dehydrogenase / enoyl-CoA hydratase / 3-hydroxybutyryl-CoA epimerase: H4P35_17455; 3-hydroxyacyl-CoA dehydrogenase: H4P35_14695, H4P35_17465.
Step 24: 3-Oxohexanoyl-CoA <=> Butanoyl-CoA + Acetyl-CoA. Acetyl-CoA + Butanoyl-CoA <=> CoA + 3-Oxohexanoyl-CoA (R01177, EC 2.3.1.16, 2.3.1.9). Catalysed by acetyl-CoA C-acetyltransferase: H4P35_00480, H4P35_14700, H4P35_17150, H4P35_17450; acetyl-CoA acyltransferase: H4P35_14700, H4P35_17470, H4P35_15520.
Step 25: Butanoyl-CoA => Crotonoyl-CoA. Butanoyl-CoA + FAD <=> FADH2 + Crotonoyl-CoA (R01175, EC 1.3.8.1, 1.3.8.7, 1.3.99.-). Catalysed by butyryl-CoA dehydrogenase: H4P35_12090; acyl-CoA dehydrogenase: H4P35_02515, H4P35_10935, H4P35_12515, H4P35_22550; acyl-CoA dehydrogenase: H4P35_17445.
Step 26: Crotonoyl-CoA <=> (S)-3-Hydroxybutanoyl-CoA. (S)-3-Hydroxybutanoyl-CoA <=> Crotonoyl-CoA + H2O (R03026, EC 4.2.1.17). Catalysed by enoyl-CoA hydratase: H4P35_01805; 3-hydroxyacyl-CoA dehydrogenase / enoyl-CoA hydratase / 3-hydroxybutyryl-CoA epimerase: H4P35_17455.
Step 27: (S)-3-Hydroxybutanoyl-CoA <=> Acetoacetyl-CoA. (S)-3-Hydroxybutanoyl-CoA + NAD+ <=> Acetoacetyl-CoA + NADH + H+ (R01975, EC 1.1.1.35). Catalysed by 3-hydroxyacyl-CoA dehydrogenase / enoyl-CoA hydratase / 3-hydroxybutyryl-CoA epimerase: H4P35_17455; 3-hydroxyacyl-CoA dehydrogenase: H4P35_14695, H4P35_17465.
Step 28: Acetoacetyl-CoA <=> Acetyl-CoA. 2 Acetyl-CoA <=> CoA + Acetoacetyl-CoA (R00238, EC 2.3.1.16, 2.3.1.9). Catalysed by acetyl-CoA C-acetyltransferase: H4P35_00480, H4P35_14700, H4P35_17150, H4P35_17450; acetyl-CoA acyltransferase: H4P35_14700, H4P35_17470, H4P35_15520.

Further reactions:
- Hexadecanoic acid <=> Palmitoyl-CoA. ATP + Hexadecanoic acid + CoA <=> AMP + Palmitoyl-CoA + Diphosphate (R01280, EC 6.2.1.3). Catalysed by long-chain-fatty-acid---CoA ligase: H4P35_03610, H4P35_03980, H4P35_15525, H4P35_17485, H4P35_25680.
- (S)-3-Hydroxybutanoyl-CoA <=> (R)-3-Hydroxybutanoyl-CoA (R03276, EC 5.1.2.3). Catalysed by 3-hydroxyacyl-CoA dehydrogenase / enoyl-CoA hydratase / 3-hydroxybutyryl-CoA epimerase: H4P35_17455.
- Glutaryl-CoA => Crotonoyl-CoA. Glutaryl-CoA + FAD <=> FADH2 + Crotonoyl-CoA + CO2 (R02487, EC 1.3.8.6). Catalysed by glutaryl-CoA dehydrogenase: H4P35_20135.
- Primary alcohol <=> Aldehyde. Primary alcohol + NAD+ <=> Aldehyde + NADH + H+ (R00623, EC 1.1.1.1). Catalysed by S-(hydroxymethyl)glutathione dehydrogenase / alcohol dehydrogenase: H4P35_01490; alcohol dehydrogenase, propanol-preferring: H4P35_13375, adhP (H4P35_20085), H4P35_12775.
- Aldehyde <=> Fatty acid. Aldehyde + NAD+ + H2O <=> Fatty acid + NADH + H+ (R00631, EC 1.2.1.3). Catalysed by aldehyde dehydrogenase (NAD+): H4P35_10130, H4P35_23440.
- Oxidized rubredoxin => Reduced rubredoxin. 2 Reduced rubredoxin + NAD+ + H+ <=> 2 Oxidized rubredoxin + NADH (R02000, EC 1.18.1.3). Catalysed by 3-phenylpropionate/trans-cinnamate dioxygenase ferredoxin reductase component: H4P35_24250.

Compounds on the reference map, across all species:
CoA; Acetyl-CoA; Aldehyde; Butanoyl-CoA; Palmitoyl-CoA; Fatty acid; Primary alcohol; Acyl-carrier protein; Hexadecanoic acid; Acetoacetyl-CoA; Reduced rubredoxin; Oxidized rubredoxin; Glutarate; Hexadecanal; Glutaryl-CoA; Long-chain fatty acid; 1-Hexadecanol; Crotonoyl-CoA; (S)-3-Hydroxybutanoyl-CoA; Alkane; Lauroyl-CoA; Octanoyl-CoA; Tetradecanoyl-CoA; L-Palmitoylcarnitine; 2-trans-Dodecenoyl-CoA; omega-Hydroxy fatty acid; (R)-3-Hydroxybutanoyl-CoA; alpha-Hydroxy fatty acid; (S)-3-Hydroxyhexadecanoyl-CoA; 3-Oxopalmitoyl-CoA; (S)-3-Hydroxytetradecanoyl-CoA; 3-Oxotetradecanoyl-CoA; (S)-3-Hydroxydodecanoyl-CoA; 3-Oxododecanoyl-CoA; (S)-Hydroxydecanoyl-CoA; 3-Oxodecanoyl-CoA; (S)-3-Hydroxyoctanoyl-CoA; 3-Oxooctanoyl-CoA; (S)-Hydroxyhexanoyl-CoA; 3-Oxohexanoyl-CoA; Hexanoyl-CoA; trans-Hex-2-enoyl-CoA; trans-Hexadec-2-enoyl-CoA; trans-Tetradec-2-enoyl-CoA; Decanoyl-CoA; trans-Dec-2-enoyl-CoA; trans-Oct-2-enoyl-CoA; trans,cis-Lauro-2,6-dienoyl-CoA; cis,cis-3,6-Dodecadienoyl-CoA; Long-chain acyl-[acyl-carrier protein]

Modules complete in this genome:
- beta-Oxidation, acyl-CoA synthesis (M00086)
- beta-Oxidation (M00087)

Related pathways:
- Citrate cycle (TCA cycle); Fatty acid biosynthesis; Glycerolipid metabolism; Glyoxylate and dicarboxylate metabolism; Butanoate metabolism
